One subsystem of 1095685.4 (emmamglass/PATHGENN), a genome-scale metabolic model of Neisseria meningitidis M7124: 16 reactions and 16 genes.
The model file names no subsystems; reactions are grouped by the subsystem or pathway that their identifiers have in BiGG, VMH, KEGG or MetaCyc, so a group may be only a fragment of its pathway.
Gene identifiers with a prefix, such as rha:RHA1_ro06665, appear to be sequence matches in KEGG and can belong to other species.

reaction | equation | compartment | EC | gene rule | PMID
Aminodeoxychorismate Synthase | Chorismate + L-Glutamine <=> ADC + L-Glutamate | cytosol | 2.6.1.85 | rha:RHA1_ro06665 or roa:Pd630_LPD03332 or nmj:NM96_12115 or nma:NMA0477 or ncz:NCTC10294_01743 | -
7,8-dihydrofolate synthetase | Dihydropteroate + ATP + L-Glutamate => ADP + Phosphate + H+ + Dihydrofolate | cytosol | 6.3.2.12, 6.3.2.17 | nmc:NMC0644 or koa:H3L93_08340 | -
Aminodeoxychorismate Lyase | ADC => ABEE + Pyruvate + H+ | cytosol | 4.1.3.38 | nmj:NM96_12115 or nma:NMA0477 or ncz:NCTC10294_01743 | -
(2-amino-4-hydroxy-7,8-dihydropteridin-6-yl)methyl-diphosphate:4-aminobenzoate 2-amino-4-hydroxydihydropteridine-6-methenyltransferase | ABEE + 2-Amino-4-hydroxy-6-hydroxymethyl-7-8-dihydropteridinediphosphate => PPi + Dihydropteroate | cytosol | 2.5.1.15 | nma:NMA1950 | -
2-Amino-4-hydroxy-6-hydroxymethyl-7,8-dihydropteridine:4- | ABEE + 6-hydroxymethyl dihydropterin <=> H2O + Dihydropteroate | cytosol | 2.5.1.15 | nma:NMA1950 | -
Gtp 8,9-Hydrolase | H2O + GTP => Formamidopyrimidine nucleoside triphosphate + H+ | cytosol | 3.5.4.16 | nma:NMA1013 or fpd:CTM68_01020 | -
Formamidopyrimidine Nucleoside Triphosphate Amidohydrolase | H2O + Formamidopyrimidine nucleoside triphosphate <=> 2,5-Diaminopyrimidine nucleoside triphosphate + Formate + H+ | cytosol | 3.5.4.16 | nma:NMA1013 or fpd:CTM68_01020 | -
2,5-Diaminopyrimidine Nucleoside Triphosphate Mutase | 2,5-Diaminopyrimidine nucleoside triphosphate <=> 2,5-Diamino-6-(5'-triphosphoryl-3',4'-trihydroxy-2'-oxopentyl)- amino-4-oxopyrimidine | cytosol | 3.5.4.16 | nma:NMA1013 or fpd:CTM68_01020 | -
2-Amino-4-Hydroxy-6-(Erythro-1,2,3-Trihydroxypropyl) Dihydropteridine Triphosphate Hydrolase | 2,5-Diamino-6-(5'-triphosphoryl-3',4'-trihydroxy-2'-oxopentyl)- amino-4-oxopyrimidine => H2O + 7,8-Dihydroneopterin 3'-triphosphate | cytosol | 3.5.4.16 | nma:NMA1013 or fpd:CTM68_01020 | -
2-Amino-4-Hydroxy-6-(Erythro-1,2,3-Trihydroxypropyl) Dihydropteridine Triphosphate Phosphohydrolase (Alkaline Optimum) | 7,8-Dihydroneopterin 3'-triphosphate + 3 H2O => Dihydroneopterin + 3 Phosphate + 2 H+ | cytosol | 3.1.3.1 | llm:llmg_1854 | -
Dihydroneopterin Aldolase | Dihydroneopterin <=> Glycolaldehyde + 6-hydroxymethyl dihydropterin | cytosol | 4.1.2.25 | nme:NMB1063 | -
2-amino-4-hydroxy-6-hydroxymethyldihydropteridine diphosphokinase | 6-hydroxymethyl dihydropterin + ATP <=> 2-Amino-4-hydroxy-6-hydroxymethyl-7-8-dihydropteridinediphosphate + AMP + 2 H+ | cytosol | 2.7.6.3 | nme:NMB0745 | -
Dihydroneopterin triphosphate pyrophosphatase | H2O + 7,8-Dihydroneopterin 3'-triphosphate => Dihydroneopterin phosphate + PPi + H+ | cytosol | 3.6.1.-, 3.6.1.67 | nla:NLA_15900 | -
2-Amino-4-Hydroxy-6-(Erythro-1,2,3-Trihydroxypropyl) Dihydropteridine Triphosphate Lyase | 7,8-Dihydroneopterin 3'-triphosphate <=> Triphosphate + 6-Pyruvoyltetrahydropterin | cytosol | 4.2.3.12 | nmc:NMC0466 | -
7,8-Dihydroneopterin 3'-Triphosphate Acetaldehyde-Lyase (6-Carboxy-5,6,7,8-Tetrahydropterin And Triphosphate-Forming) | H2O + 7,8-Dihydroneopterin 3'-triphosphate <=> 2-amino-4-oxo-3,4,5,6,7,8-hexahydropteridine-6-carboxylate + H+ + Acetaldehyde + Triphosphate | cytosol | 4.1.2.50 | nmc:NMC0466 | -
7-carboxy-7-carbaguanine:ammonia ligase (ADP-forming) | 2-amino-4-oxo-4,7-dihydro-3H-pyrrolo[2,3-d]pyrimidine-5-carboxylate + ATP + NH3 => 7-Cyano-7-deazaguanine + H2O + ADP + Phosphate + H+ | cytosol | 6.3.4.20 | nmp:NMBB_0564 | -

Genes: rha:RHA1_ro06665, roa:Pd630_LPD03332, nmj:NM96_12115, nma:NMA0477, ncz:NCTC10294_01743, nmc:NMC0644, koa:H3L93_08340, llm:llmg_1854, nme:NMB0745, nla:NLA_15900, nma:NMA1013, fpd:CTM68_01020, nmc:NMC0466, nmp:NMBB_0564, nma:NMA1950, nme:NMB1063

Subsystem: Folate biosynthesis